One subsystem of SRR9219852.asm1 (Gibbons-Lab/2021_microbiome_course_data), a genome-scale metabolic model of an organism or community that the file does not name: 3 reactions and 4 genes.
The model file names no subsystems; reactions are grouped by the subsystem or pathway that their identifiers have in BiGG, VMH, KEGG or MetaCyc, so a group may be only a fragment of its pathway.

1. BUTCT2
   Acetoacetate + Butanoyl-CoA -> Acetoacetyl-CoA + Butyrate (n-C4:0)  (cytosol)
   Genes: k141_103_30 and k141_103_31

2. GCDH
   Glutaryl-CoA mitochondria <-> Crotonoyl-CoA + CO2 + H+  (cytosol)
   Genes: k141_107_32

3. OGDE1
   2 Oxoadipate + Lipoamide + H+ -> S-Glutaryldihydrolipoamide + CO2  (cytosol)
   Genes: k141_32_56

Genes: k141_103_30, k141_103_31, k141_107_32, k141_32_56

Subsystem: Lysine degradation